One subsystem of Phenylobacterium-zucineum (paromita98/RECONSTRUCTION-OF-GENOME-SCALE-METABOLIC-MODEL), a genome-scale metabolic model of Phenylobacterium zucineum: 5 reactions and 3 genes.

- H2O + GTP => 2 H+ + Formate + 7,8-Dihydroneopterin 3'-triphosphate in the cytosol. GTP 7,8-8,9-dihydrolase (EC 3.5.4.16), encoded by NC_011143_1_140865_140305 or NC_011144_1_3545016_3545573 or NC_011144_1_424130_423582.
- H2O + Formamidopyrimidine nucleoside triphosphate <=> H+ + Formate + 2,5-Diaminopyrimidine nucleoside triphosphate in the cytosol. formamidopyrimidine nucleoside triphosphate amidohydrolase (EC 3.5.4.16), encoded by NC_011143_1_140865_140305 or NC_011144_1_3545016_3545573 or NC_011144_1_424130_423582.
- 2,5-Diaminopyrimidine nucleoside triphosphate <=> 2,5-Diamino-6-(5'-triphosphoryl-3',4'-trihydroxy-2'-oxopentyl)- amino-4-oxopyrimidine in the cytosol. 2,5-Diaminopyrimidine nucleoside triphosphate mutase (EC 3.5.4.16), encoded by NC_011143_1_140865_140305 or NC_011144_1_3545016_3545573 or NC_011144_1_424130_423582.
- 2,5-Diamino-6-(5'-triphosphoryl-3',4'-trihydroxy-2'-oxopentyl)- amino-4-oxopyrimidine => H2O + 7,8-Dihydroneopterin 3'-triphosphate in the cytosol. 2-Amino-4-hydroxy-6-(erythro-1,2,3-trihydroxypropyl) dihydropteridine triphosphate hydrolase (EC 3.5.4.16), encoded by NC_011143_1_140865_140305 or NC_011144_1_3545016_3545573 or NC_011144_1_424130_423582.
- H2O + GTP => H+ + Formamidopyrimidine nucleoside triphosphate in the cytosol. GTP 8,9-hydrolase (EC 3.5.4.16), encoded by NC_011143_1_140865_140305 or NC_011144_1_3545016_3545573 or NC_011144_1_424130_423582.

Genes: NC_011143_1_140865_140305, NC_011144_1_3545016_3545573, NC_011144_1_424130_423582

Subsystem: preQ0 biosynthesis